One subsystem of Model Exported from COBRA Toolbox (emilpaulitz/PCM), a genome-scale metabolic model of an organism or community that the file does not name: 4 reactions and 2 genes.

1. (S)-malate:NAD+ oxidoreductase, EC 1.1.1.37
   Malate + NAD+ + 0.0020638 prot_G00904 => NADH + Oxaloacetate + H+, proton  (chloroplast)
   Genes: ATKyr_1_3G42910
   Rhea 21432, 21433; KEGG R00342; MetaNetX MNXR101439

2. (S)-malate:NAD+ oxidoreductase (reversible), EC 1.1.1.37
   NADH + Oxaloacetate + H+, proton + 0.00214358 prot_G00904 => Malate + NAD+  (chloroplast)
   Genes: ATKyr_1_3G42910
   Rhea 21432, 21433; KEGG R00342; MetaNetX MNXR101439

3. (S)-malate:NADP+ oxidoreductase, EC 1.1.1.82
   NADP+ + Malate + 0.00736568 prot_G01401 => NADPH + Oxaloacetate + H+, proton  (chloroplast)
   Genes: ATKyr_1_5G57140
   Rhea 10824, 10825; KEGG R00343; MetaNetX MNXR101444

4. (S)-malate:NADP+ oxidoreductase (reversible), EC 1.1.1.82
   NADPH + Oxaloacetate + H+, proton + 0.00736568 prot_G01401 => NADP+ + Malate  (chloroplast)
   Genes: ATKyr_1_5G57140
   Rhea 10824, 10825; KEGG R00343; MetaNetX MNXR101444

Genes: ATKyr_1_3G42910, ATKyr_1_5G57140

Subsystem: MetaCyc:malate-oxaloacetate shuttle II